Pathway: Lipopolysaccharide biosynthesis - Xanthomonas citri pv. citri mf20
KEGG pathway xcf00540
Organism: Xanthomonas citri pv. citri mf20 (Prokaryotes > Bacteria > other Gammaproteobacteria > Xanthomonas)
The steps and any description are KEGG's general ones. This genome's genes are matched to them by orthology.
Class: Metabolism > Glycan biosynthesis and metabolism

Lipopolysaccharide (LPS) is the major component of the outer membrane of Gram-negative bacteria consisting of three domains: a hydrophobic anchor called lipid A, a non-repeating core oligosaccharide (OS) and a repetitive glycan polymer called O-antigen or O-polysaccharide (O-PS). The enzymes for the biosynthesis of lipid A are well conserved among Gram-negative bacterial species. The core OS connecting lipid A with O-antigen is divided into inner and outer parts. Five core types, K-12 and R1-R4, are identified in Escherichia coli, with the common inner part composed of Kdo (ketodeoxyoctulosonic acid) and Hep (heptose) residues and the outer part made of various sugar residues. O-antigen is the most variable part used for serotyping of pathogenic Escherichia coli, where about 170 types are known. All three domains are involved in toxicity, pathogenicity, antimicrobial resistance and other activities.

KDO2-lipid A biosynthesis, Raetz pathway, LpxL-LpxM type (module M00060, partly present)
Step 1: UDP-N-acetyl-alpha-D-glucosamine => UDP-3-O-(3-hydroxytetradecanoyl)-N-acetylglucosamine. (3R)-3-Hydroxytetradecanoyl-[acyl-carrier protein] + UDP-N-acetyl-alpha-D-glucosamine <=> Acyl-carrier protein + UDP-3-O-(3-hydroxytetradecanoyl)-N-acetylglucosamine (R04567, EC 2.3.1.129). Catalysed by UDP-N-acetylglucosamine acyltransferase: J172_01546.
Step 2: UDP-3-O-(3-hydroxytetradecanoyl)-N-acetylglucosamine => UDP-3-O-(3-hydroxytetradecanoyl)-D-glucosamine. UDP-3-O-(3-hydroxytetradecanoyl)-N-acetylglucosamine + H2O <=> UDP-3-O-(3-hydroxytetradecanoyl)-D-glucosamine + Acetate (R04587, EC 3.5.1.108). Catalysed by UDP-3-O-[3-hydroxymyristoyl] N-acetylglucosamine deacetylase: J172_00901.
Step 3: UDP-3-O-(3-hydroxytetradecanoyl)-D-glucosamine => UDP-2,3-bis(3-hydroxytetradecanoyl)glucosamine. UDP-3-O-(3-hydroxytetradecanoyl)-D-glucosamine + (3R)-3-Hydroxytetradecanoyl-[acyl-carrier protein] <=> UDP-2,3-bis(3-hydroxytetradecanoyl)glucosamine + Acyl-carrier protein (R04550, EC 2.3.1.191). Catalysed by UDP-3-O-[3-hydroxymyristoyl] glucosamine N-acyltransferase: J172_01548.
Step 4: UDP-2,3-bis(3-hydroxytetradecanoyl)glucosamine => Lipid X. UDP-2,3-bis(3-hydroxytetradecanoyl)glucosamine + H2O <=> UMP + Lipid X (R04549, EC 3.6.1.54). Catalysed by UDP-2,3-diacylglucosamine hydrolase: J172_01153.
Step 5: UDP-2,3-bis(3-hydroxytetradecanoyl)glucosamine + Lipid X => Lipid A disaccharide. UDP-2,3-bis(3-hydroxytetradecanoyl)glucosamine + Lipid X <=> UDP + Lipid A disaccharide (R04606, EC 2.4.1.182). Catalysed by lipid-A-disaccharide synthase: J172_01545.
Step 6: Lipid A disaccharide => 2,3,2'3'-Tetrakis(3-hydroxytetradecanoyl)-D-glucosaminyl-1,6-beta-D-glucosamine 1,4'-bisphosphate. ATP + Lipid A disaccharide <=> ADP + 2,3,2'3'-Tetrakis(3-hydroxytetradecanoyl)-D-glucosaminyl-1,6-beta-D-glucosamine 1,4'-bisphosphate (R04657, EC 2.7.1.130). Catalysed by tetraacyldisaccharide 4'-kinase: J172_02239.
Step 7: 2,3,2'3'-Tetrakis(3-hydroxytetradecanoyl)-D-glucosaminyl-1,6-beta-D-glucosamine 1,4'-bisphosphate => 3-Deoxy-D-manno-octulosonyl-lipid IV(A). 2,3,2'3'-Tetrakis(3-hydroxytetradecanoyl)-D-glucosaminyl-1,6-beta-D-glucosamine 1,4'-bisphosphate + CMP-3-deoxy-D-manno-octulosonate <=> 3-Deoxy-D-manno-octulosonyl-lipid IV(A) + CMP (R04658, EC 2.4.99.12). Catalysed by 3-deoxy-D-manno-octulosonic-acid transferase: J172_03640.
Step 8: 3-Deoxy-D-manno-octulosonyl-lipid IV(A) => KDO2-lipid IVA. 3-Deoxy-D-manno-octulosonyl-lipid IV(A) + CMP-3-deoxy-D-manno-octulosonate <=> KDO2-lipid IVA + CMP (R05074, EC 2.4.99.13). Catalysed by 3-deoxy-D-manno-octulosonic-acid transferase: J172_03640.
Step 9: KDO2-lipid IVA => Lauroyl-KDO2-lipid IV(A). Dodecanoyl-[acyl-carrier protein] + KDO2-lipid IVA <=> Lauroyl-KDO2-lipid IV(A) + Acyl-carrier protein (R05146, EC 2.3.1.241). Catalysed by Kdo2-lipid IVA lauroyltransferase/acyltransferase: J172_03641, J172_03958.
Step 10: Lauroyl-KDO2-lipid IV(A) => KDO2-lipid A. Reaction R05075. No gene is listed for this step.

Further reactions
- 1-Dephospho-KDO2-lipid A => 1-PEtN-KDO2-lipid A. Phosphatidylethanolamine + 1-Dephospho-KDO2-lipid A <=> Diacylglycerol + 1-PEtN-KDO2-lipid A (R12202, EC 2.7.8.43). Catalysed by lipid A ethanolaminephosphotransferase: J172_01350.
- 4'-Dephosphorylated 1-PEtN-KDO-lipid A => H. pylori KDO-lipid A. 4'-Dephosphorylated 1-PEtN-KDO-lipid A + H2O <=> H. pylori KDO-lipid A + (R)-3-(Tetradecanoyloxy)hexadecanoic acid (R12204, EC 3.1.1.-). Catalysed by lipid A 3-O-deacylase: J172_00777.
- 3-Deoxy-D-manno-octulosonyl-lipid IV(A) => 4-O-Phospho-alpha-Kdo-(2->6)-lipid IVA. 3-Deoxy-D-manno-octulosonyl-lipid IV(A) + ATP <=> 4-O-Phospho-alpha-Kdo-(2->6)-lipid IVA + ADP (R09767, EC 2.7.1.166). Catalysed by 3-deoxy-D-manno-octulosonic acid kinase: J172_01220.
- KDO2-lipid A => KDO2-lipid A 1-(2-aminoethyl diphosphate). Phosphatidylethanolamine + KDO2-lipid A <=> Diacylglycerol + KDO2-lipid A 1-(2-aminoethyl diphosphate) (R11555, EC 2.7.8.43). Catalysed by lipid A ethanolaminephosphotransferase: J172_01350.
- KDO2-lipid A 1-(2-aminoethyl diphosphate) => KDO2-lipid A 1,4'-bis(2-aminoethyl diphosphate). Phosphatidylethanolamine + KDO2-lipid A 1-(2-aminoethyl diphosphate) <=> Diacylglycerol + KDO2-lipid A 1,4'-bis(2-aminoethyl diphosphate) (R11557, EC 2.7.8.43). Catalysed by lipid A ethanolaminephosphotransferase: J172_01350.
- KDO2-lipid A => 3'-O-Deacylated KDO2-lipid A. KDO2-lipid A + H2O <=> 3'-O-Deacylated KDO2-lipid A + (R)-3-(Tetradecanoyloxy)tetradecanoic acid (R12196, EC 3.1.1.-). Catalysed by lipid A 3-O-deacylase: J172_00777.
- KDO2-lipid A => (S)-2-Hydroxymyristate-modified lipid A. KDO2-lipid A + 2-Oxoglutarate + Oxygen <=> (S)-2-Hydroxymyristate-modified lipid A + Succinate + CO2 (R12210, EC 1.14.11.-). Catalysed by beta-hydroxylase: J172_00495.
- D-Arabinose 5-phosphate => 3-Deoxy-D-manno-octulosonate 8-phosphate. 3-Deoxy-D-manno-octulosonate 8-phosphate + Orthophosphate <=> Phosphoenolpyruvate + D-Arabinose 5-phosphate + H2O (R03254, EC 2.5.1.55). Catalysed by 2-dehydro-3-deoxyphosphooctonate aldolase (KDO 8-P synthase): J172_01862.
- 3-Deoxy-D-manno-octulosonate 8-phosphate => 3-Deoxy-D-manno-octulosonate. 3-Deoxy-D-manno-octulosonate 8-phosphate + H2O <=> 3-Deoxy-D-manno-octulosonate + Orthophosphate (R03350, EC 3.1.3.45). Catalysed by 3-deoxy-D-manno-octulosonate 8-phosphate phosphatase (KDO 8-P phosphatase): J172_03144.
- 3-Deoxy-D-manno-octulosonate => CMP-3-deoxy-D-manno-octulosonate. CTP + 3-Deoxy-D-manno-octulosonate <=> Diphosphate + CMP-3-deoxy-D-manno-octulosonate (R03351, EC 2.7.7.38). Catalysed by 3-deoxy-manno-octulosonate cytidylyltransferase (CMP-KDO synthetase): J172_02240.
- Octadecanoyl-[acyl-carrier protein] + H. pylori KDO2-lipid IVA <=> Stearoyl-KDO2-lipid IVA + Acyl-carrier protein (R12193, EC 2.3.1.-). Catalysed by Kdo2-lipid IVA lauroyltransferase/acyltransferase: J172_03641, J172_03958.
- D-Arabinose 5-phosphate <=> D-Ribulose 5-phosphate (R01530, EC 5.3.1.13). Catalysed by arabinose-5-phosphate isomerase: J172_03143.
- 3-Deoxy-D-manno-octulosonyl-lipid IV(A) + CMP-3-deoxy-D-manno-octulosonate <=> Di[3-deoxy-D-manno-octulosonyl]-lipid IV(A) + CMP (R06285, EC 2.4.99.13). Catalysed by 3-deoxy-D-manno-octulosonic-acid transferase: J172_03640.

Other genes on the map
- J172_03965: Lipid A core - O-antigen ligase [K02847; EC 2.4.99.26]

Compounds on the reference map, across all species
UDP-N-acetyl-alpha-D-glucosamine; D-Ribulose 5-phosphate; Acyl-carrier protein; D-Arabinose 5-phosphate; 3-Deoxy-D-manno-octulosonate; Octadecanoyl-[acyl-carrier protein]; CMP-3-deoxy-D-manno-octulosonate; 3-Deoxy-D-manno-octulosonate 8-phosphate; UDP-2,3-bis(3-hydroxytetradecanoyl)glucosamine; UDP-3-O-(3-hydroxytetradecanoyl)-N-acetylglucosamine; Lipid X; 2,3,2'3'-Tetrakis(3-hydroxytetradecanoyl)-D-glucosaminyl-1,6-beta-D-glucosamine 1,4'-bisphosphate; Lipid A disaccharide; Dodecanoyl-[acyl-carrier protein]; Sedoheptulose 7-phosphate; Tetradecanoyl-[acp]; UDP-3-O-(3-hydroxytetradecanoyl)-D-glucosamine; 3-Deoxy-D-manno-octulosonyl-lipid IV(A); KDO2-lipid IVA; KDO2-lipid A; Lauroyl-KDO2-lipid IV(A); ADP-D-glycero-beta-D-manno-heptose; ADP-L-glycero-beta-D-manno-heptose; D-glycero-beta-D-manno-Heptose 7-phosphate; D-glycero-beta-D-manno-Heptose 1-phosphate; D-glycero-beta-D-manno-Heptose 1,7-bisphosphate; 4-O-Phospho-alpha-Kdo-(2->6)-lipid IVA; D-glycero-alpha-D-manno-Heptose 7-phosphate; D-glycero-alpha-D-manno-Heptose 1,7-bisphosphate; D-glycero-alpha-D-manno-Heptose 1-phosphate; GDP-D-glycero-alpha-D-manno-heptose; Lipid IIA; alpha-Kdo-(2->4)-alpha-Kdo-(2->6)-[4-P-L-Ara4N]-lipid A; (9Z)-Hexadec-9-enoyl-KDO2-lipid IV(A); KDO2-lipid A 1-diphosphate; PEtN-KDO2-lipid A; KDO2-lipid A 1-(2-aminoethyl diphosphate); KDO2-lipid A 1,4'-bis(2-aminoethyl diphosphate); Lipid IVB; Deacyl-lipid IVB; Deacyl-lipid IVA; H. pylori KDO2-lipid A; Palmitoleoyl-myristoyl-KDO2-lipid A; 3'-O-Deacylated KDO2-lipid A; C16-KDO2-lipid A; 1-Dephospho-KDO2-lipid A; 1-PEtN-KDO2-lipid A; 1-PEtN-KDO-lipid A; 4'-Dephosphorylated 1-PEtN-KDO-lipid A; H. pylori KDO-lipid A; Stearoyl-KDO2-lipid IVA; Lipid IIB; (S)-2-Hydroxymyristate-modified lipid A; H. pylori KDO2-lipid IVA

Related pathways
- Pentose phosphate pathway; Amino sugar and nucleotide sugar metabolism
